A KEGG organism pathway
Organism: Rhodopseudomonas sp. P1 (Prokaryotes > Bacteria > Alphaproteobacteria > Rhodopseudomonas)
The steps and any description are KEGG's general ones. This genome's genes are matched to them by orthology.
Only part of this genome's gene assignments is listed here. (part 3 of 4)

Reaction sequence 42 (genes listed for only part of it)
(2) UDP <=> UTP. ATP + UDP <=> ADP + UTP (R00156, EC 2.7.4.6). Catalysed by nucleoside-diphosphate kinase: ndk.
(3) UTP <=> CTP. Reaction R00571 or R00573.
(4) CTP <=> CDP. ATP + CDP <=> ADP + CTP (R00570, EC 2.7.4.6). Catalysed by nucleoside-diphosphate kinase: ndk.

Reaction sequence 43 (genes listed for only part of it)
(1) L-Valine <=> 3-Methyl-2-oxobutanoic acid. Reaction R01214 (LRC39_22095), as in step 5 of reaction sequence 3.
(2) 3-Methyl-2-oxobutanoic acid <=> 2-Dehydropantoate. 5,10-Methylenetetrahydrofolate + 3-Methyl-2-oxobutanoic acid + H2O <=> Tetrahydrofolate + 2-Dehydropantoate (R01226, EC 2.1.2.11). Catalysed by 3-methyl-2-oxobutanoate hydroxymethyltransferase: panB (LRC39_15905).
(3) 2-Dehydropantoate <=> (R)-Pantoate. Reaction R02472.
(4) New starting compound: L-Aspartate <=> beta-Alanine. Reaction R00489.
(5) (R)-Pantoate + beta-Alanine <=> Pantothenate. ATP + (R)-Pantoate + beta-Alanine <=> AMP + Diphosphate + Pantothenate (R02473, EC 6.3.2.1). Catalysed by pantoate--beta-alanine ligase: panC (LRC39_16175).

Reaction sequence 44 (genes listed for only part of it)
(1) Nitrate <=> Nitrite. Reaction R00798.
(2) Nitrite <=> Nitric oxide. Nitric oxide + H2O + Ferricytochrome c <=> Nitrite + Ferrocytochrome c + H+ (R00783, EC 1.7.2.1). Catalysed by nitrite reductase (NO-forming): nirK (LRC39_20915). Alternatively: Nitric oxide + H2O + Oxidized azurin <=> Nitrite + Reduced azurin + H+ (R00785, EC 1.7.2.1). Catalysed by nitrite reductase (NO-forming): nirK.
(3) Nitric oxide <=> Nitrous oxide. Reaction R00294.
(4) Nitrous oxide <=> Nitrogen. Nitrogen + 2 Ferricytochrome c + H2O <=> Nitrous oxide + 2 Ferrocytochrome c + 2 H+ (R02804, EC 1.7.2.4). Catalysed by nitrous-oxide reductase: nosZ (LRC39_10540).

Reaction sequence 45 (genes listed for only part of it)
(1) Pyruvate <=> (R)-2-Methylmalate. Reaction R07399.
(2) (R)-2-Methylmalate <=> 2-Methylmaleate. (R)-2-Methylmalate <=> 2-Methylmaleate + H2O (R03896, EC 4.2.1.35). Catalysed by 3-isopropylmalate/(R)-2-methylmalate dehydratase large subunit: leuC; 3-isopropylmalate/(R)-2-methylmalate dehydratase small subunit: leuD.
(3) 2-Methylmaleate <=> D-erythro-3-Methylmalate. 2-Methylmaleate + H2O <=> D-erythro-3-Methylmalate (R03898, EC 4.2.1.35). Catalysed by 3-isopropylmalate/(R)-2-methylmalate dehydratase large subunit: leuC; 3-isopropylmalate/(R)-2-methylmalate dehydratase small subunit: leuD.
(4) D-erythro-3-Methylmalate <=> 2-Oxobutanoate. 2-Oxobutanoate + CO2 + NADH + H+ <=> D-erythro-3-Methylmalate + NAD+ (R00994, EC 1.1.1.85). Catalysed by 3-isopropylmalate dehydrogenase: leuB.

Reaction sequence 46 (genes listed for only part of it)
(1) L-Methionine <=> S-Adenosyl-L-methionine. Orthophosphate + Diphosphate + S-Adenosyl-L-methionine <=> ATP + L-Methionine + H2O (R00177, EC 2.5.1.6). Catalysed by S-adenosylmethionine synthetase: metK (LRC39_20505).
(2) S-Adenosyl-L-methionine <=> S-Adenosyl-L-homocysteine. Reaction R04858.
(3) S-Adenosyl-L-homocysteine <=> L-Homocysteine. S-Adenosyl-L-homocysteine + H2O <=> Adenosine + L-Homocysteine (R00192, EC 3.13.2.1). Catalysed by adenosylhomocysteinase: ahcY (LRC39_20500).
(4) L-Serine + L-Homocysteine <=> L-Cystathionine. Reaction R01290.

Reaction sequence 47 (genes listed for only part of it)
(1) IMP <=> Xanthosine 5'-phosphate. Reaction R01130.
(2) Xanthosine 5'-phosphate <=> GMP. Reaction R01230 or R01231.
(3) GMP <=> GDP. ATP + GMP <=> ADP + GDP (R00332, EC 2.7.4.8). Catalysed by guanylate kinase: gmk (LRC39_15745).
(4) GDP <=> GTP. ATP + GDP <=> ADP + GTP (R00330, EC 2.7.4.6). Catalysed by nucleoside-diphosphate kinase: ndk.

Reaction sequence 48 (genes listed for only part of it)
(1) alpha-D-Glucose <=> alpha-D-Glucose 6-phosphate. Reaction R01786 or R02189.
(2) alpha-D-Glucose 6-phosphate <=> D-Glucose 1-phosphate. D-Glucose 1-phosphate <=> alpha-D-Glucose 6-phosphate (R00959, EC 5.4.2.2). Catalysed by phosphoglucomutase: pgm (LRC39_07380).
(3) D-Glucose 1-phosphate <=> UDP-glucose. UTP + D-Glucose 1-phosphate <=> Diphosphate + UDP-glucose (R00289, EC 2.7.7.9). Catalysed by UTP--glucose-1-phosphate uridylyltransferase: galU (LRC39_04685).

Further reactions
Palmitoyl-CoA <=> trans-Hexadec-2-enoyl-CoA. Palmitoyl-CoA + FAD <=> trans-Hexadec-2-enoyl-CoA + FADH2 (R01279, EC 1.3.8.7). Catalysed by acyl-CoA dehydrogenase: LRC39_02445, LRC39_02450, LRC39_08840.
Tetradecanoyl-CoA <=> trans-Tetradec-2-enoyl-CoA. Tetradecanoyl-CoA + FAD <=> trans-Tetradec-2-enoyl-CoA + FADH2 (R03990, EC 1.3.8.7). Catalysed by acyl-CoA dehydrogenase: LRC39_02445, LRC39_02450, LRC39_08840.
Lauroyl-CoA <=> 2-trans-Dodecenoyl-CoA. Lauroyl-CoA + FAD <=> 2-trans-Dodecenoyl-CoA + FADH2 (R03857, EC 1.3.8.7). Catalysed by acyl-CoA dehydrogenase: LRC39_02445, LRC39_02450, LRC39_08840.
Decanoyl-CoA <=> trans-Dec-2-enoyl-CoA. Decanoyl-CoA + FAD <=> trans-Dec-2-enoyl-CoA + FADH2 (R04754, EC 1.3.8.7). Catalysed by acyl-CoA dehydrogenase: LRC39_02445, LRC39_02450, LRC39_08840.
Octanoyl-CoA <=> trans-Oct-2-enoyl-CoA. Octanoyl-CoA + FAD <=> trans-Oct-2-enoyl-CoA + FADH2 (R03777, EC 1.3.8.7). Catalysed by acyl-CoA dehydrogenase: LRC39_02445, LRC39_02450, LRC39_08840.
Hexanoyl-CoA <=> trans-Hex-2-enoyl-CoA. Hexanoyl-CoA + FAD <=> trans-Hex-2-enoyl-CoA + FADH2 (R04751, EC 1.3.8.7). Catalysed by acyl-CoA dehydrogenase: LRC39_02445, LRC39_02450, LRC39_08840.
3-Oxohexanoyl-CoA <=> Butanoyl-CoA + Acetyl-CoA. Acetyl-CoA + Butanoyl-CoA <=> CoA + 3-Oxohexanoyl-CoA (R01177, EC 2.3.1.9). Catalysed by acetyl-CoA C-acetyltransferase: LRC39_16395.
Butanoyl-CoA <=> Crotonoyl-CoA. Butanoyl-CoA + FAD <=> FADH2 + Crotonoyl-CoA (R01175, EC 1.3.8.7). Catalysed by acyl-CoA dehydrogenase: LRC39_02445, LRC39_02450, LRC39_08840.
Acetoacetyl-CoA <=> Acetyl-CoA. 2 Acetyl-CoA <=> CoA + Acetoacetyl-CoA (R00238, EC 2.3.1.9). Catalysed by acetyl-CoA C-acetyltransferase: LRC39_16395.
Acetyl-CoA <=> Malonyl-CoA. ATP + Acetyl-CoA + HCO3- <=> ADP + Orthophosphate + Malonyl-CoA (R00742, EC 6.4.1.2). Catalysed by acetyl-CoA carboxylase, biotin carboxylase subunit: accC (LRC39_12445); acetyl-CoA carboxylase carboxyl transferase subunit beta: accD (LRC39_00380); acetyl-CoA carboxylase biotin carboxyl carrier protein: accB (LRC39_12450).
2-Oxoglutarate + Acetyl-CoA <=> (R)-2-Hydroxybutane-1,2,4-tricarboxylate. Acetyl-CoA + H2O + 2-Oxoglutarate <=> (R)-2-Hydroxybutane-1,2,4-tricarboxylate + CoA (R00271, EC 2.3.3.14). Catalysed by homocitrate synthase NifV: nifV (LRC39_23335).
2-Oxoglutarate <=> L-Glutamate. L-Glutamate + NADP+ + H2O <=> 2-Oxoglutarate + Ammonia + NADPH + H+ (R00248, EC 1.4.1.13). Catalysed by glutamate synthase (NADPH) large chain: gltB (LRC39_04705).
7,8-Dihydroneopterin <=> 6-(Hydroxymethyl)-7,8-dihydropterin. 7,8-Dihydroneopterin <=> Glycolaldehyde + 6-(Hydroxymethyl)-7,8-dihydropterin (R03504, EC 4.1.2.25). Catalysed by 7,8-dihydroneopterin aldolase/epimerase/oxygenase: folB (LRC39_09250).
6-(Hydroxymethyl)-7,8-dihydropterin <=> 6-Hydroxymethyl-7,8-dihydropterin diphosphate. ATP + 6-(Hydroxymethyl)-7,8-dihydropterin <=> AMP + 6-Hydroxymethyl-7,8-dihydropterin diphosphate (R03503, EC 2.7.6.3). Catalysed by 2-amino-4-hydroxy-6-hydroxymethyldihydropteridine diphosphokinase: folK (LRC39_09245).
6-(Hydroxymethyl)-7,8-dihydropterin <=> Dihydropteroate. 6-(Hydroxymethyl)-7,8-dihydropterin + 4-Aminobenzoate <=> Dihydropteroate + H2O (R03066, EC 2.5.1.15). Catalysed by dihydropteroate synthase: folP (LRC39_09255).
6-Hydroxymethyl-7,8-dihydropterin diphosphate <=> Dihydropteroate. 6-Hydroxymethyl-7,8-dihydropterin diphosphate + 4-Aminobenzoate <=> Diphosphate + Dihydropteroate (R03067, EC 2.5.1.15). Catalysed by dihydropteroate synthase: folP.
S-Methyl-5-thio-D-ribose 1-phosphate <=> S-Methyl-5-thio-D-ribulose 1-phosphate (R04420, EC 5.3.1.23). Catalysed by methylthioribose-1-phosphate isomerase: mtnA (LRC39_24480).
Cobalt-factor III <=> Cobalt-precorrin 4. S-Adenosyl-L-methionine + Cobalt-factor III + Reduced acceptor <=> S-Adenosyl-L-homocysteine + Cobalt-precorrin 4 + Acceptor (R11580, EC 2.1.1.272). Catalysed by precorrin-3B C17-methyltransferase / cobalt-factor III methyltransferase: cobJ.
Cobalt-precorrin 4 <=> Cobalt-precorrin 5A. Cobalt-precorrin 4 + S-Adenosyl-L-methionine <=> Cobalt-precorrin 5A + S-Adenosyl-L-homocysteine (R05810, EC 2.1.1.271). Catalysed by precorrin-4/cobalt-precorrin-4 C11-methyltransferase: cobM.
Cobalt-dihydro-precorrin 6 <=> Cobalt-precorrin 7. Cobalt-dihydro-precorrin 6 + S-Adenosyl-L-methionine <=> Cobalt-precorrin 7 + S-Adenosyl-L-homocysteine + CO2 (R07774, EC 2.1.1.196). Catalysed by precorrin-6B C5,15-methyltransferase / cobalt-precorrin-6B C5,C15-methyltransferase: cbiE.
Cobalt-precorrin 7 <=> Cobalt-precorrin 8. Cobalt-precorrin 7 + S-Adenosyl-L-methionine <=> Cobalt-precorrin 8 + S-Adenosyl-L-homocysteine (R07775, EC 2.1.1.289). Catalysed by precorrin-6B C5,15-methyltransferase / cobalt-precorrin-6B C5,C15-methyltransferase: cbiE.
Cobalt-precorrin 8 <=> Cobyrinate (R05814, EC 5.4.99.60). Catalysed by precorrin-8X/cobalt-precorrin-8 methylmutase: LRC39_10765.
Phosphoenolpyruvate <=> Pyruvate. ATP + Pyruvate <=> ADP + Phosphoenolpyruvate (R00200, EC 2.7.1.40). Catalysed by pyruvate kinase: LRC39_11470.
5-Aminopentanoate <=> 5-Oxopentanoate. 5-Aminopentanoate + 2-Oxoglutarate <=> 5-Oxopentanoate + L-Glutamate (R02274, EC 2.6.1.48). Catalysed by 4-aminobutyrate aminotransferase / (S)-3-amino-2-methylpropionate transaminase / 5-aminovalerate transaminase: gabT (LRC39_11730).
Glycolate + Oxygen <=> Glyoxylate + Hydrogen peroxide (R00475, EC 1.1.3.15). Catalysed by glycolate dehydrogenase FAD-linked subunit: LRC39_06005; glycolate dehydrogenase iron-sulfur subunit: glcF (LRC39_06015).
GTP <=> 2,5-Diamino-6-(5-phospho-D-ribosylamino)pyrimidin-4(3H)-one. GTP + 4 H2O <=> Formate + 2,5-Diamino-6-(5-phospho-D-ribosylamino)pyrimidin-4(3H)-one + 2 Orthophosphate (R00425, EC 3.5.4.25). Catalysed by 3,4-dihydroxy 2-butanone 4-phosphate synthase / GTP cyclohydrolase II: ribB (LRC39_05820).
2,5-Diamino-6-(5-phospho-D-ribosylamino)pyrimidin-4(3H)-one <=> 5-Amino-6-(5'-phosphoribosylamino)uracil. 2,5-Diamino-6-(5-phospho-D-ribosylamino)pyrimidin-4(3H)-one + H2O <=> 5-Amino-6-(5'-phosphoribosylamino)uracil + Ammonia (R03459, EC 3.5.4.26). Catalysed by diaminohydroxyphosphoribosylaminopyrimidine deaminase / 5-amino-6-(5-phosphoribosylamino)uracil reductase: ribD (LRC39_13715).
5-Amino-6-(5'-phosphoribosylamino)uracil <=> 5-Amino-6-(5'-phospho-D-ribitylamino)uracil. 5-Amino-6-(5'-phospho-D-ribitylamino)uracil + NADP+ <=> 5-Amino-6-(5'-phosphoribosylamino)uracil + NADPH + H+ (R03458, EC 1.1.1.193). Catalysed by diaminohydroxyphosphoribosylaminopyrimidine deaminase / 5-amino-6-(5-phosphoribosylamino)uracil reductase: ribD.
D-Ribulose 5-phosphate <=> L-3,4-Dihydroxybutan-2-one 4-phosphate. D-Ribulose 5-phosphate <=> L-3,4-Dihydroxybutan-2-one 4-phosphate + Formate (R07281, EC 4.1.99.12). Catalysed by 3,4-dihydroxy 2-butanone 4-phosphate synthase / GTP cyclohydrolase II: ribB.
Aminoimidazole ribotide <=> 4-Amino-2-methyl-5-(phosphooxymethyl)pyrimidine. Aminoimidazole ribotide + S-Adenosyl-L-methionine <=> 4-Amino-2-methyl-5-(phosphooxymethyl)pyrimidine + 5'-Deoxyadenosine + L-Methionine + Formate + CO (R03472, EC 4.1.99.17). Catalysed by phosphomethylpyrimidine synthase: thiC (LRC39_18355).
Thiamin monophosphate <=> Thiamin diphosphate. ATP + Thiamin monophosphate <=> ADP + Thiamin diphosphate (R00617, EC 2.7.4.16). Catalysed by thiamine-monophosphate kinase: thiL (LRC39_13735).
4-Hydroxybenzoate + all-trans-Polyprenyl diphosphate <=> 4-Hydroxy-3-polyprenylbenzoate. all-trans-Polyprenyl diphosphate + 4-Hydroxybenzoate <=> 4-Hydroxy-3-polyprenylbenzoate + Diphosphate (R05000, EC 2.5.1.39). Catalysed by 4-hydroxybenzoate polyprenyltransferase: ubiA (LRC39_06125).
2-Polyprenyl-6-hydroxyphenol <=> 2-Polyprenyl-6-methoxyphenol. 2-Polyprenyl-6-hydroxyphenol + S-Adenosyl-L-methionine <=> 2-Polyprenyl-6-methoxyphenol + S-Adenosyl-L-homocysteine (R08769, EC 2.1.1.222). Catalysed by 2-polyprenyl-6-hydroxyphenyl methylase / 3-demethylubiquinone-9 3-methyltransferase: ubiG (LRC39_03090).
3-Demethylubiquinol <=> Ubiquinol. S-Adenosyl-L-methionine + 3-Demethylubiquinol <=> S-Adenosyl-L-homocysteine + Ubiquinol (R12657, EC 2.1.1.64). Catalysed by 2-polyprenyl-6-hydroxyphenyl methylase / 3-demethylubiquinone-9 3-methyltransferase: ubiG.
Phenylacetic acid <=> Phenylacetyl-CoA. ATP + Phenylacetic acid + CoA <=> AMP + Diphosphate + Phenylacetyl-CoA (R02539, EC 6.2.1.30). Catalysed by phenylacetate-CoA ligase: LRC39_07095.
Phenylacetyl-CoA <=> 2-(1,2-Epoxy-1,2-dihydrophenyl)acetyl-CoA. Phenylacetyl-CoA + Oxygen + NADPH + H+ <=> 2-(1,2-Epoxy-1,2-dihydrophenyl)acetyl-CoA + H2O + NADP+ (R09838, EC 1.14.13.149). Catalysed by ring-1,2-phenylacetyl-CoA epoxidase subunit PaaA: paaA (LRC39_19330); ring-1,2-phenylacetyl-CoA epoxidase subunit PaaB: paaB (LRC39_19325); ring-1,2-phenylacetyl-CoA epoxidase subunit PaaC: paaC (LRC39_19320); ring-1,2-phenylacetyl-CoA epoxidase subunit PaaD: paaJ (LRC39_19315); ring-1,2-phenylacetyl-CoA epoxidase subunit PaaE: paaK (LRC39_19310).
Coproporphyrin III <=> Fe-coproporphyrin III. Fe-coproporphyrin III + 2 H+ <=> Coproporphyrin III + Fe2+ (R11329, EC 4.99.1.9). Catalysed by protoporphyrin/coproporphyrin ferrochelatase: hemH.
Quinolinate <=> Nicotinate D-ribonucleotide. Nicotinate D-ribonucleotide + Diphosphate + CO2 <=> Quinolinate + 5-Phospho-alpha-D-ribose 1-diphosphate (R03348, EC 2.4.2.19). Catalysed by nicotinate-nucleotide pyrophosphorylase (carboxylating): nadC (LRC39_05630).
(Z)-But-2-ene-1,2,3-tricarboxylate <=> (2S,3R)-3-Hydroxybutane-1,2,3-tricarboxylate. (2S,3R)-3-Hydroxybutane-1,2,3-tricarboxylate <=> (Z)-But-2-ene-1,2,3-tricarboxylate + H2O (R04425, EC 4.2.1.99). Catalysed by aconitate hydratase A / 2-methylisocitrate dehydratase: acnA.
D-Glyceraldehyde 3-phosphate + Pyruvate <=> 1-Deoxy-D-xylulose 5-phosphate. Pyruvate + D-Glyceraldehyde 3-phosphate <=> 1-Deoxy-D-xylulose 5-phosphate + CO2 (R05636, EC 2.2.1.7). Catalysed by 1-deoxy-D-xylulose-5-phosphate synthase: dxs (LRC39_05055).
1-Deoxy-D-xylulose 5-phosphate <=> 2-C-Methyl-D-erythritol 4-phosphate. 2-C-Methyl-D-erythritol 4-phosphate + NADP+ <=> 1-Deoxy-D-xylulose 5-phosphate + NADPH + H+ (R05688, EC 1.1.1.267). Catalysed by 1-deoxy-D-xylulose-5-phosphate reductoisomerase: dxr (LRC39_14685).
2-C-Methyl-D-erythritol 2,4-cyclodiphosphate <=> 1-Hydroxy-2-methyl-2-butenyl 4-diphosphate. 2-C-Methyl-D-erythritol 2,4-cyclodiphosphate + 2 Reduced ferredoxin <=> 1-Hydroxy-2-methyl-2-butenyl 4-diphosphate + H2O + 2 Oxidized ferredoxin (R08689, EC 1.17.7.1). Catalysed by (E)-4-hydroxy-3-methylbut-2-enyl-diphosphate synthase: ispG (LRC39_02640).
2-C-Methyl-D-erythritol 2,4-cyclodiphosphate <=> 1-Hydroxy-2-methyl-2-butenyl 4-diphosphate. 1-Hydroxy-2-methyl-2-butenyl 4-diphosphate + H2O + Oxidized flavodoxin <=> 2-C-Methyl-D-erythritol 2,4-cyclodiphosphate + Reduced flavodoxin (R10859, EC 1.17.7.3). Catalysed by (E)-4-hydroxy-3-methylbut-2-enyl-diphosphate synthase: ispG.
Glycine <=> 5-Aminolevulinate. Succinyl-CoA + Glycine <=> 5-Aminolevulinate + CoA + CO2 (R00830, EC 2.3.1.37). Catalysed by 5-aminolevulinate synthase: hemA (LRC39_04515), hemA (LRC39_07730).
N-Acetyl-L-glutamate <=> N-Acetyl-L-glutamate 5-phosphate. ATP + N-Acetyl-L-glutamate <=> ADP + N-Acetyl-L-glutamate 5-phosphate (R02649, EC 2.7.2.8). Catalysed by acetylglutamate kinase: argB (LRC39_03230).
N-Acetyl-L-glutamate 5-phosphate <=> N-Acetyl-L-glutamate 5-semialdehyde. N-Acetyl-L-glutamate 5-semialdehyde + Orthophosphate + NADP+ <=> N-Acetyl-L-glutamate 5-phosphate + NADPH + H+ (R03443, EC 1.2.1.38). Catalysed by N-acetyl-gamma-glutamyl-phosphate reductase: argC (LRC39_12725).
Indoleglycerol phosphate <=> Indole. Indoleglycerol phosphate <=> Indole + D-Glyceraldehyde 3-phosphate (R02340, EC 4.2.1.20). Catalysed by tryptophan synthase alpha chain: trpA (LRC39_00375); tryptophan synthase beta chain: LRC39_07915.
Nitrogen <=> Ammonia. 16 ATP + Nitrogen + 8 Reduced ferredoxin + 8 H+ + 16 H2O <=> 16 Orthophosphate + 16 ADP + 8 Oxidized ferredoxin + 2 Ammonia + Hydrogen (R05185, EC 1.18.6.1). Catalysed by nitrogenase delta subunit: anfG (LRC39_07135).
10-Formyltetrahydrofolate <=> 5,10-Methenyltetrahydrofolate. 5,10-Methenyltetrahydrofolate + H2O <=> 10-Formyltetrahydrofolate + H+ (R01655, EC 3.5.4.9). Catalysed by methylenetetrahydrofolate dehydrogenase (NADP+) / methenyltetrahydrofolate cyclohydrolase: folD (LRC39_02115).
5,10-Methenyltetrahydrofolate <=> 5,10-Methylenetetrahydrofolate. 5,10-Methylenetetrahydrofolate + NADP+ <=> 5,10-Methenyltetrahydrofolate + NADPH (R01220, EC 1.5.1.5). Catalysed by methylenetetrahydrofolate dehydrogenase (NADP+) / methenyltetrahydrofolate cyclohydrolase: folD.
5,10-Methylenetetrahydrofolate <=> 5-Methyltetrahydrofolate. 5-Methyltetrahydrofolate + NAD+ <=> 5,10-Methylenetetrahydrofolate + NADH + H+ (R07168, EC 1.5.1.54). Catalysed by methylenetetrahydrofolate reductase (NADH): metF (LRC39_18995).
O-Phospho-4-hydroxy-L-threonine <=> 2-Amino-3-oxo-4-phosphonooxybutyrate. O-Phospho-4-hydroxy-L-threonine + NAD+ <=> 2-Amino-3-oxo-4-phosphonooxybutyrate + NADH + H+ (R05681, EC 1.1.1.262). Catalysed by 4-hydroxythreonine-4-phosphate dehydrogenase: pdxA (LRC39_15720).
2-Amino-3-oxo-4-phosphonooxybutyrate <=> 3-Amino-2-oxopropyl phosphate. 2-Amino-3-oxo-4-phosphonooxybutyrate <=> 3-Amino-2-oxopropyl phosphate + CO2 (R07406, EC 1.1.1.262). Catalysed by 4-hydroxythreonine-4-phosphate dehydrogenase: pdxA.
Pyridoxine phosphate <=> Pyridoxal phosphate. Pyridoxine phosphate + Oxygen <=> Hydrogen peroxide + Pyridoxal phosphate (R00278, EC 1.4.3.5). Catalysed by pyridoxamine 5'-phosphate oxidase: pdxH (LRC39_06355).
IMP <=> Inosine. IMP + H2O <=> Inosine + Orthophosphate (R01126, EC 3.1.3.5). Catalysed by 5'/3'-nucleotidase: surE (LRC39_14300).
AMP <=> Adenosine. AMP + H2O <=> Adenosine + Orthophosphate (R00183, EC 3.1.3.5). Catalysed by 5'/3'-nucleotidase: surE.
L-Glutamine <=> Carbamoyl phosphate. 2 ATP + L-Glutamine + HCO3- + H2O <=> 2 ADP + Orthophosphate + L-Glutamate + Carbamoyl phosphate (R00575, EC 6.3.5.5). Catalysed by carbamoyl-phosphate synthase large subunit: carB (LRC39_20820); carbamoyl-phosphate synthase small subunit: carA (LRC39_06780).
Orotate + 5-Phospho-alpha-D-ribose 1-diphosphate <=> Orotidine 5'-phosphate. Orotidine 5'-phosphate + Diphosphate <=> Orotate + 5-Phospho-alpha-D-ribose 1-diphosphate (R01870, EC 2.4.2.10). Catalysed by orotate phosphoribosyltransferase: pyrE (LRC39_23965).
Orotidine 5'-phosphate <=> UMP. Orotidine 5'-phosphate <=> UMP + CO2 (R00965, EC 4.1.1.23). Catalysed by orotidine-5'-phosphate decarboxylase: pyrF (LRC39_01725).
7,8-Diaminononanoate <=> Dethiobiotin. ATP + 7,8-Diaminononanoate + CO2 <=> ADP + Orthophosphate + Dethiobiotin (R03182, EC 6.3.3.3). Catalysed by dethiobiotin synthetase: bioD (LRC39_15000).
Dethiobiotin <=> Biotin. Dethiobiotin + Sulfur donor + 2 S-Adenosyl-L-methionine + 2 e- + 2 H+ <=> Biotin + 2 L-Methionine + 2 5'-Deoxyadenosine (R01078, EC 2.8.1.6). Catalysed by biotin synthase: bioB (LRC39_10365).
7,8-Dihydroneopterin 3'-triphosphate <=> 6-Pyruvoyltetrahydropterin. 7,8-Dihydroneopterin 3'-triphosphate <=> 6-Pyruvoyltetrahydropterin + Triphosphate (R04286, EC 4.2.3.12). Catalysed by 6-pyruvoyltetrahydropterin/6-carboxytetrahydropterin synthase: queD.
1-Hydroxy-1,2-dihydrolycopene <=> 3,4-Dehydrorhodopin. 1-Hydroxy-1,2-dihydrolycopene + Acceptor <=> 3,4-Dehydrorhodopin + Reduced acceptor (R07520, EC 1.3.99.27). Catalysed by 1-hydroxycarotenoid 3,4-desaturase: crtI (LRC39_07550).
Rhodovibrin <=> Hydroxyspirilloxanthin (R07523, EC 1.3.99.27). Catalysed by 1-hydroxycarotenoid 3,4-desaturase: crtI.
Indoleglycerol phosphate <=> L-Tryptophan. L-Serine + Indoleglycerol phosphate <=> L-Tryptophan + D-Glyceraldehyde 3-phosphate + H2O (R02722, EC 4.2.1.20). Catalysed by tryptophan synthase alpha chain: trpA; tryptophan synthase beta chain: LRC39_07915.
(2R)-3-Sulfolactate <=> 3-Sulfopyruvate. (2R)-3-Sulfolactate + NAD+ <=> 3-Sulfopyruvate + NADH + H+ (R07136, EC 1.1.1.37). Catalysed by malate dehydrogenase: mdh.
L-Arginine <=> L-Ornithine + Urea. L-Arginine + H2O <=> L-Ornithine + Urea (R00551, EC 3.5.3.1). Catalysed by arginase: rocF (LRC39_23990).
Iminoaspartate <=> Quinolinate. Quinolinate + 2 H2O + Orthophosphate <=> Iminoaspartate + Glycerone phosphate (R04292, EC 2.5.1.72). Catalysed by quinolinate synthase: nadA (LRC39_05640).
O-Phospho-L-homoserine <=> L-Threonine. O-Phospho-L-homoserine + H2O <=> L-Threonine + Orthophosphate (R01466, EC 4.2.3.1). Catalysed by threonine synthase: thrC (LRC39_04415).
3,4-Dihydroxyphenylacetate <=> 2-Hydroxy-5-carboxymethylmuconate semialdehyde. 3,4-Dihydroxyphenylacetate + Oxygen <=> 2-Hydroxy-5-carboxymethylmuconate semialdehyde (R03303, EC 1.13.11.15). Catalysed by 3,4-dihydroxyphenylacetate 2,3-dioxygenase: hpaD (LRC39_08330).
2-Hydroxy-5-carboxymethylmuconate semialdehyde <=> 5-Carboxymethyl-2-hydroxymuconate. 2-Hydroxy-5-carboxymethylmuconate semialdehyde + NAD+ + H2O <=> 5-Carboxymethyl-2-hydroxymuconate + NADH + H+ (R04418, EC 1.2.1.60). Catalysed by 5-carboxymethyl-2-hydroxymuconic-semialdehyde dehydrogenase: hpaE (LRC39_19290).
8-Amino-7-(carboxyamino)nonanoate <=> Dethiobiotin. 8-Amino-7-(carboxyamino)nonanoate + ATP <=> Dethiobiotin + ADP + Orthophosphate (R12934, EC 6.3.3.3). Catalysed by dethiobiotin synthetase: bioD.
L-Histidine <=> Hercynine. L-Histidine + 3 S-Adenosyl-L-methionine + H+ <=> Hercynine + 3 S-Adenosyl-L-homocysteine (R01169, EC 2.1.1.44). Catalysed by L-histidine Nalpha-methyltransferase: egtD (LRC39_07965).
D-Arabinose 5-phosphate <=> 3-Deoxy-D-manno-octulosonate 8-phosphate. 3-Deoxy-D-manno-octulosonate 8-phosphate + Orthophosphate <=> Phosphoenolpyruvate + D-Arabinose 5-phosphate + H2O (R03254, EC 2.5.1.55). Catalysed by 2-dehydro-3-deoxyphosphooctonate aldolase (KDO 8-P synthase): kdsA (LRC39_14500).
Benzoyl-CoA <=> Cyclohexa-1,5-diene-1-carbonyl-CoA. Benzoyl-CoA + Reduced ferredoxin + 2 ATP + 2 H2O <=> Cyclohexa-1,5-diene-1-carbonyl-CoA + Oxidized ferredoxin + 2 Orthophosphate + 2 ADP (R02451, EC 1.3.7.8). Catalysed by benzoyl-CoA reductase subunit C: bcrC (LRC39_03385); benzoyl-CoA reductase subunit B: bcrB (LRC39_03390); benzoyl-CoA reductase subunit D: bcrD (LRC39_03400).
UDP-alpha-D-galactose <=> UDP-glucose. UDP-glucose <=> UDP-alpha-D-galactose (R00291, EC 5.1.3.2). Catalysed by UDP-glucose 4-epimerase: galE (LRC39_20385), galE (LRC39_23205).
GMP <=> Guanosine. GMP + H2O <=> Guanosine + Orthophosphate (R01227, EC 3.1.3.5). Catalysed by 5'/3'-nucleotidase: surE.
N-Acetylmuramate <=> N-Acetylmuramic acid alpha-1-phosphate. N-Acetylmuramate + ATP <=> N-Acetylmuramic acid alpha-1-phosphate + ADP (R11024, EC 2.7.1.221). Catalysed by N-acetylmuramate 1-kinase: tsaE (LRC39_00420).
O-Phospho-L-serine <=> L-Serine. O-Phospho-L-serine + H2O <=> L-Serine + Orthophosphate (R00582, EC 3.1.3.3). Catalysed by phosphoserine phosphatase: serB (LRC39_10275).
Phenylpyruvate <=> L-Phenylalanine. L-Phenylalanine + 2-Oxoglutarate <=> Phenylpyruvate + L-Glutamate (R00694, EC 2.6.1.9). Catalysed by histidinol-phosphate aminotransferase: hisC.
4-Aminobutanoate <=> Succinate semialdehyde. 4-Aminobutanoate + 2-Oxoglutarate <=> Succinate semialdehyde + L-Glutamate (R01648, EC 2.6.1.19). Catalysed by 4-aminobutyrate aminotransferase / (S)-3-amino-2-methylpropionate transaminase / 5-aminovalerate transaminase: gabT.
O-Acetyl-L-serine + Hydrogen sulfide <=> L-Cysteine. O-Acetyl-L-serine + Hydrogen sulfide <=> L-Cysteine + Acetate (R00897, EC 2.5.1.47). Catalysed by cysteine synthase: cysK (LRC39_02850).
gamma-L-Glutamyl-L-cysteine <=> Glutathione. ATP + gamma-L-Glutamyl-L-cysteine + Glycine <=> ADP + Orthophosphate + Glutathione (R00497, EC 6.3.2.3). Catalysed by glutathione synthase: gshB (LRC39_01645).
Starch <=> D-Glucose 1-phosphate. Starch + Orthophosphate <=> Amylose + D-Glucose 1-phosphate (R02111, EC 2.4.1.1). Catalysed by 4-alpha-glucanotransferase: malQ (LRC39_18680).
D-Glucose 1-phosphate <=> D-Glucose 6-phosphate (R08639, EC 5.4.2.2). Catalysed by phosphoglucomutase: pgm.
Hexadecanoic acid <=> Palmitoyl-CoA. ATP + Hexadecanoic acid + CoA <=> AMP + Palmitoyl-CoA + Diphosphate (R01280, EC 6.2.1.3). Catalysed by long-chain-fatty-acid---CoA ligase: LRC39_11040.
Ubiquinone + NADH + H+ => Ubiquinol + NAD+. Ubiquinone + NADH + H+ + 4 H+ <=> Ubiquinol + NAD+ + 4 H+ (R11945, EC 7.1.1.2). Catalysed by NADH-quinone oxidoreductase subunit B: LRC39_21540; NADH-quinone oxidoreductase subunit E: nuoE (LRC39_14845), nuoE (LRC39_21530); NADH-quinone oxidoreductase subunit F: LRC39_21525; NADH-quinone oxidoreductase subunit G: nuoG (LRC39_14830), nuoG (LRC39_21520); NADH-quinone oxidoreductase subunit H: nuoH (LRC39_14825), nuoH (LRC39_21515); NADH-quinone oxidoreductase subunit I: nuoI (LRC39_14820), nuoI (LRC39_21510); NADH-quinone oxidoreductase subunit K: nuoK (LRC39_14810), nuoK (LRC39_21500); NADH-quinone oxidoreductase subunit M: LRC39_14800; NADH-quinone oxidoreductase subunit N: nuoN (LRC39_14795).
Thiosulfate <=> Sulfate. Thiosulfate + 5 H2O + 8 Ferricytochrome c <=> 2 Sulfate + 8 Ferrocytochrome c + 10 H+ (R10151). Catalysed by L-cysteine S-thiosulfotransferase: soxA (LRC39_22660); L-cysteine S-thiosulfotransferase: soxX (LRC39_22665); sulfane dehydrogenase subunit SoxC: soxC (LRC39_22640); sulfur-oxidizing protein SoxY: soxY (LRC39_22655); sulfur-oxidizing protein SoxZ: soxZ (LRC39_22650).
2-Oxoadipate <=> Glutaryl-CoA. 2-Oxoadipate + CoA + NAD+ <=> Glutaryl-CoA + CO2 + NADH + H+ (R01933, EC 1.2.1.-). Catalysed by dihydrolipoyl dehydrogenase: lpdA; 2-oxoglutarate dehydrogenase E2 component (dihydrolipoamide succinyltransferase): odhB.
Malonyl-[acyl-carrier protein] + Hexadecanoyl-[acp] <=> 3-Oxostearoyl-[acp]. Hexadecanoyl-[acp] + Malonyl-[acyl-carrier protein] <=> 3-Oxostearoyl-[acp] + Acyl-carrier protein + CO2 (R07762, EC 2.3.1.179, 2.3.1.41). Catalysed by 3-oxoacyl-[acyl-carrier-protein] synthase I: fabB; 3-oxoacyl-[acyl-carrier-protein] synthase II: LRC39_10230.
3-Oxostearoyl-[acp] <=> (3R)-3-Hydroxyoctadecanoyl-[acyl-carrier protein]. 3-Oxostearoyl-[acp] + NADPH + H+ <=> (3R)-3-Hydroxyoctadecanoyl-[acyl-carrier protein] + NADP+ (R07763, EC 1.1.1.100). Catalysed by 3-oxoacyl-[acyl-carrier protein] reductase: LRC39_08430.
(2E)-Octadecenoyl-[acp] <=> Octadecanoyl-[acyl-carrier protein]. (2E)-Octadecenoyl-[acp] + NADH + H+ <=> Octadecanoyl-[acyl-carrier protein] + NAD+ (R07765, EC 1.3.1.9). Catalysed by enoyl-[acyl-carrier protein] reductase I: fabI.
CoA <=> Acyl-carrier protein. CoA + Apo-[acyl-carrier protein] <=> Adenosine 3',5'-bisphosphate + Acyl-carrier protein (R01625, EC 2.7.8.7, 2.7.8.-). Catalysed by holo-[acyl-carrier protein] synthase: acpS (LRC39_13545); 4'-phosphopantetheinyl transferase: LRC39_17065.
Pantetheine 4'-phosphate <=> Dephospho-CoA. Dephospho-CoA + H2O <=> Pantetheine 4'-phosphate + AMP (R03036, EC 3.6.1.9). Catalysed by nucleoside triphosphate diphosphatase: mazG (LRC39_14140).
Acetoacetyl-CoA <=> Acetoacetate. Succinyl-CoA + Acetoacetate <=> Succinate + Acetoacetyl-CoA (R00410, EC 2.8.3.5). Catalysed by 3-oxoacid CoA-transferase subunit A: LRC39_20985.
Poly-beta-hydroxybutyrate <=> (R)-3-((R)-3-Hydroxybutanoyloxy)butanoate. Poly-beta-hydroxybutyrate + H2O <=> Poly[(R)-3-hydroxybutanoate]x + (R)-3-((R)-3-Hydroxybutanoyloxy)butanoate (R05118, EC 3.1.1.75). Catalysed by poly(3-hydroxybutyrate) depolymerase: phaZ (LRC39_02945).
3-Oxopropanoate <=> beta-Alanine. beta-Alanine + 2-Oxoglutarate <=> 3-Oxopropanoate + L-Glutamate (R00908, EC 2.6.1.19). Catalysed by 4-aminobutyrate aminotransferase / (S)-3-amino-2-methylpropionate transaminase / 5-aminovalerate transaminase: gabT.
2-Chloro-3-oxoadipate <=> 2,5-Dichloro-4-oxohex-2-enedioate. 2,5-Dichloro-4-oxohex-2-enedioate + 2 NADH + 2 H+ <=> 2-Chloro-3-oxoadipate + Hydrochloric acid + 2 NAD+ (R06848, EC 1.3.1.32). Catalysed by maleylacetate reductase: LRC39_24490.
L-Glutamate <=> L-Glutamine. L-Glutamine + H2O <=> L-Glutamate + Ammonia (R00256, EC 3.5.1.2, 6.3.5.5). Catalysed by carbamoyl-phosphate synthase large subunit: carB; carbamoyl-phosphate synthase small subunit: carA; phosphoribosylformylglycinamidine synthase subunit PurQ / glutaminase: purQ.
L-Glutamate <=> D-Glutamate (R00260, EC 5.1.1.3). Catalysed by glutamate racemase: murI (LRC39_07905).
2-Oxoglutarate <=> L-Glutamate. 2 L-Glutamate + NADP+ <=> L-Glutamine + 2-Oxoglutarate + NADPH + H+ (R00114, EC 1.4.1.13). Catalysed by glutamate synthase (NADPH) large chain: gltB.
L-Glutamate <=> (S)-1-Pyrroline-5-carboxylate. (S)-1-Pyrroline-5-carboxylate + NAD+ + 2 H2O <=> L-Glutamate + NADH + H+ (R00707, EC 1.2.1.88). Catalysed by RHH-type transcriptional regulator, proline utilization regulon repressor / proline dehydrogenase / delta 1-pyrroline-5-carboxylate dehydrogenase: putA.
L-erythro-4-Hydroxyglutamate <=> L-1-Pyrroline-3-hydroxy-5-carboxylate. L-1-Pyrroline-3-hydroxy-5-carboxylate + NAD+ + 2 H2O <=> L-erythro-4-Hydroxyglutamate + NADH + H+ (R04444, EC 1.2.1.88). Catalysed by RHH-type transcriptional regulator, proline utilization regulon repressor / proline dehydrogenase / delta 1-pyrroline-5-carboxylate dehydrogenase: putA.
L-erythro-4-Hydroxyglutamate <=> L-1-Pyrroline-3-hydroxy-5-carboxylate. L-1-Pyrroline-3-hydroxy-5-carboxylate + NADP+ + 2 H2O <=> L-erythro-4-Hydroxyglutamate + NADPH + H+ (R04445, EC 1.2.1.88). Catalysed by RHH-type transcriptional regulator, proline utilization regulon repressor / proline dehydrogenase / delta 1-pyrroline-5-carboxylate dehydrogenase: putA.
L-erythro-4-Hydroxyglutamate <=> L-4-Hydroxyglutamate semialdehyde. L-erythro-4-Hydroxyglutamate + NADH + H+ <=> L-4-Hydroxyglutamate semialdehyde + NAD+ + H2O (R05051, EC 1.2.1.88). Catalysed by RHH-type transcriptional regulator, proline utilization regulon repressor / proline dehydrogenase / delta 1-pyrroline-5-carboxylate dehydrogenase: putA.
Glyoxylate <=> Glycolate. Glycolate + Acceptor <=> Glyoxylate + Reduced acceptor (R00476, EC 1.1.99.14). Catalysed by glycolate dehydrogenase FAD-linked subunit: LRC39_06005; glycolate dehydrogenase iron-sulfur subunit: glcF.
Pyridoxine <=> Pyridoxine phosphate. ATP + Pyridoxine <=> ADP + Pyridoxine phosphate (R01909, EC 2.7.1.35). Catalysed by pyridoxine kinase: pdxY (LRC39_14080).
Acetaldehyde <=> Acetate. Acetaldehyde + NADP+ + H2O <=> Acetate + NADPH + H+ (R00711, EC 1.2.1.-). Catalysed by aldehyde dehydrogenase: LRC39_06425.
Phosphonoacetate <=> Acetate. Phosphonoacetate + H2O <=> Acetate + Orthophosphate (R00318, EC 3.11.1.2). Catalysed by phosphonoacetate hydrolase: phnA (LRC39_19175).
Methylphosphonate <=> alpha-D-Ribose 1-methylphosphonate 5-triphosphate. ATP + Methylphosphonate <=> alpha-D-Ribose 1-methylphosphonate 5-triphosphate + Adenine (R10185, EC 2.7.8.37). Catalysed by alpha-D-ribose 1-methylphosphonate 5-triphosphate synthase subunit PhnL: phnL (LRC39_03550); alpha-D-ribose 1-methylphosphonate 5-triphosphate synthase subunit PhnH: phnH (LRC39_03570); alpha-D-ribose 1-methylphosphonate 5-triphosphate synthase subunit PhnG: phnG (LRC39_03575).
D-Ribose 1,5-bisphosphate <=> 5-Phospho-alpha-D-ribose 1-diphosphate. D-Ribose 1,5-bisphosphate + ATP <=> 5-Phospho-alpha-D-ribose 1-diphosphate + ADP (R06836, EC 2.7.4.23). Catalysed by ribose 1,5-bisphosphokinase: phnN (LRC39_03540).
Pyruvate <=> Acetyl-CoA. Pyruvate + CoA + NAD+ <=> Acetyl-CoA + CO2 + NADH + H+ (R00209, EC 1.2.1.104). Catalysed by pyruvate dehydrogenase E1 component subunit alpha: pdhA (LRC39_14435); dihydrolipoyl dehydrogenase: lpdA.
Pyruvate <=> L-Cysteine. L-Cysteine + H2O <=> Hydrogen sulfide + Pyruvate + Ammonia (R00782, EC 4.4.1.13). Catalysed by cysteine-S-conjugate beta-lyase: metC.
L-Cystine <=> Thiocysteine. L-Cystine + H2O <=> Pyruvate + Ammonia + Thiocysteine (R02408, EC 4.4.1.13). Catalysed by cysteine-S-conjugate beta-lyase: metC.
Pyruvate <=> Mercaptopyruvate. Mercaptopyruvate + Thioredoxin <=> Hydrogen sulfide + Pyruvate + Thioredoxin disulfide (R03105, EC 2.8.1.2). Catalysed by thiosulfate/3-mercaptopyruvate sulfurtransferase: sseA (LRC39_18530).
Phosphoenolpyruvate <=> Pyruvate. Nucleoside triphosphate + Pyruvate <=> NDP + Phosphoenolpyruvate (R02320, EC 2.7.1.40). Catalysed by pyruvate kinase: LRC39_11470.
2-Oxoglutarate <=> Succinyl-CoA. 2-Oxoglutarate + CoA + NAD+ <=> Succinyl-CoA + CO2 + NADH + H+ (R08549, EC 1.2.1.105). Catalysed by dihydrolipoyl dehydrogenase: lpdA; 2-oxoglutarate dehydrogenase E2 component (dihydrolipoamide succinyltransferase): odhB.
D-Glutamate <=> D-Glutamine. D-Glutamine + H2O <=> D-Glutamate + Ammonia (R01579, EC 3.5.1.2). Catalysed by phosphoribosylformylglycinamidine synthase subunit PurQ / glutaminase: purQ.
2-Methylpropanoyl-CoA <=> 2-Methylprop-2-enoyl-CoA. 2-Methylpropanoyl-CoA + Acceptor <=> 2-Methylprop-2-enoyl-CoA + Reduced acceptor (R02661, EC 1.3.8.7). Catalysed by acyl-CoA dehydrogenase: LRC39_02445, LRC39_02450, LRC39_08840.
(S)-3-Hydroxyisobutyrate <=> (S)-Methylmalonate semialdehyde. (S)-3-Hydroxyisobutyrate + NAD+ <=> (S)-Methylmalonate semialdehyde + NADH + H+ (R05066, EC 1.1.1.31). Catalysed by 3-hydroxyisobutyrate dehydrogenase: mmsB (LRC39_17655).
(S)-Methylmalonate semialdehyde <=> L-3-Aminoisobutanoate. L-3-Aminoisobutanoate + 2-Oxoglutarate <=> (S)-Methylmalonate semialdehyde + L-Glutamate (R04188, EC 2.6.1.22). Catalysed by 4-aminobutyrate aminotransferase / (S)-3-amino-2-methylpropionate transaminase / 5-aminovalerate transaminase: gabT.

This pathway is Metabolic pathways - Rhodopseudomonas sp. P1.
KEGG pathway rhoe01100
